Alanine and Aspartate Metabolism in Succinivibrio dextrinosolvens DSM 3072
Subsystem of EMBL GEMs Succinivibrio dextrinosolvens DSM 3072, a genome-scale metabolic model of Succinivibrio dextrinosolvens DSM 3072. It holds 10 reactions and 12 genes.
The model file names no subsystems; reactions are grouped by the subsystem or pathway that their identifiers have in BiGG, VMH, KEGG or MetaCyc, so a group may be only a fragment of its pathway.

reaction | equation | compartment | EC | gene rule | PMID
Alanine racemase | L-Alanine <-> D-Alanine | cytosol | 5.1.1.1 | WP_078928908.1 | -
L-alanine transaminase | 2-Oxoglutarate + L-Alanine <-> L-Glutamate + Pyruvate | cytosol | 2.6.1.2 | WP_031492372.1 or WP_078928183.1 | -
Aspartate transaminase | 2-Oxoglutarate + L-Aspartate <-> L-Glutamate + Oxaloacetate | cytosol | 2.6.1.1 | WP_078927834.1 or WP_078929462.1 or WP_078929588.1 | -
Aspartate semialdehyde dehydrogenase  irreversible | 4-Phospho-L-aspartate + H+ + NADPH -> L-Aspartate 4-semialdehyde + NADP+ + Phosphate | cytosol | 1.2.1.11 | WP_078928786.1 | -
L-asparaginase | L-Asparagine + H2O -> L-Aspartate + Ammonium | periplasm | 3.5.1.38 | WP_078928075.1 | -
L-asparaginase | L-Asparagine + H2O -> L-Aspartate + Ammonium | cytosol | 3.5.1.38 | WP_078928075.1 | -
Asparagine synthase (glutamine-hydrolysing) | L-Aspartate + ATP + L-Glutamine + H2O -> AMP + L-Asparagine + L-Glutamate + H+ + Diphosphate | cytosol | 6.3.5.4 | WP_078927732.1 | -
Asparagine synthetase | L-Aspartate + ATP + Ammonium -> AMP + L-Asparagine + H+ + Diphosphate | cytosol | 6.3.1.1 | WP_078928075.1 or WP_078929137.1 | -
L-aspartate oxidase | L-Aspartate + H2O + O2 -> Hydrogen peroxide + Ammonium + Oxaloacetate | cytosol | 1.4.3.2 | WP_031491002.1 | -
L-aspartase | L-Aspartate -> Fumarate + Ammonium | cytosol | 4.3.1.1 | WP_078929552.1 | -